Serinicoccus-marinus (paromita98/RECONSTRUCTION-OF-GENOME-SCALE-METABOLIC-MODEL): anandamide biosynthesis I
Organism: Serinicoccus marinus
9 reactions and 1 gene.

1. sn-Glycero-3-phosphocholine glycerophosphohydrolase, EC 3.1.4.46
   H2O + Glycerophosphocholine → H+ + Choline + Glycerol-3-phosphate  (cytosol)
   Genes: NZ_CP043808_1_1514780_1513986

2. 1-(sn-glycero-3-phospho)-1D-myo-inositol glycerophosphohydrolase, EC 3.1.4.46
   H2O + sn-glycero-3-Phospho-1-inositol → H+ + Glycerol-3-phosphate + L-Inositol  (cytosol)
   Genes: NZ_CP043808_1_1514780_1513986

3. sn-Glycero-3-phosphoethanolamine glycerophosphohydrolase, EC 3.1.4.46
   H2O + Glycerophosphoethanolamine → H+ + Glycerol-3-phosphate + Aminoethanol  (cytosol)
   Genes: NZ_CP043808_1_1514780_1513986

4. CDP-choline:1,2-diacyl-sn-glycerol cholinephosphotransferase, EC 2.7.8.2, 2.7.8.16
   CDPcholine + 1,2-Diacyl-sn-glycerol → H+ + CMP + Lecithin  (cytosol)

5. CDP-choline:1-alkyl-2-acetylglycerol cholinephosphotransferase, EC 2.7.8.2, 2.7.8.16
   CDPcholine + 1-Alkyl-2-acetyl-sn-glycerol ⇌ H+ + CMP + 2-Acetyl-1-alkyl-sn-glycero-3-phosphocholine  (cytosol)

6. CMP-N-trimethyl-2-aminoethylphosphonate:1,2-diacylglycerol cholinephosphotransferase, EC 2.7.8.2, 2.7.8.16
   CMP-2-trimethylaminoethylphosphonate + 1,2-Diacyl-sn-glycerol ⇌ H+ + CMP + Diacylglyceryl-2-trimethylaminoethylphosphonate  (cytosol)

7. rxn07266, EC 2.7.8.2, 2.7.8.16
   CDPcholine + 1-Alkyl-2-acylglycerol ⇌ H+ + CMP + 1-Radyl-2-acyl-sn-glycero-3-phosphocholine  (cytosol)

8. Glycerophosphodiester phosphodiesterase (Glycerophosphoserine), EC 3.1.4.46
   H2O + Glycerophosphoserine → H+ + L-Serine + Glycerol-3-phosphate  (cytosol)
   Genes: NZ_CP043808_1_1514780_1513986

9. Glycerophosphodiester phosphodiesterase (Glycerophosphoglycerol), EC 3.1.4.46
   H2O + Glycerophosphoglycerol → H+ + Glycerol-3-phosphate + Glycerol  (cytosol)
   Genes: NZ_CP043808_1_1514780_1513986